Zeatin biosynthesis in Salmonella enterica subsp enterica serovar Enteritidis str 648901 39 2
Subsystem of AGORA2 Salmonella enterica subsp enterica serovar Enteritidis str 648901 39 2, a genome-scale metabolic model of Salmonella enterica subsp enterica serovar Enteritidis str 648901 39 2, version 2.01. It holds 3 reactions and 3 genes.

1. 2-Isopentenyl-diphosphate:ATP delta2-isopentenyltransferase
   ATP + Dimethylallyl diphosphate + H+ ⇌ Isopentenyladenosine-5-triphosphate + Diphosphate  (cytosol)
   Genes: SEEE1616_RS41945 or WP_000764713.1

2. O-Acetyl-L-serine acetate-lyase (adding N6-substituted adenine)
   O-Acetyl-L-serine + trans-Zeatin ⇌ Acetate + H+ + Lupinate  (cytosol)
   Genes: WP_001109233.1

3. 2-Isopentenyl-diphosphate:ADP delta2-isopentenyltransferase
   ADP + Dimethylallyl diphosphate + H+ ⇌ Isopnetenyladenosine-5-diphosphate + Diphosphate  (cytosol)
   Genes: WP_000764713.1 or SEEE1616_RS41945

Genes: SEEE1616_RS41945, WP_000764713.1, WP_001109233.1